Benzoate degradation in Anaerolinea thermolimosa
Subsystem of 229919.9 (emmamglass/ProbioticsAndWomensHealth), a genome-scale metabolic model of Anaerolinea thermolimosa. It holds 9 reactions and 11 genes.
The model file names no subsystems; reactions are grouped by the subsystem or pathway that their identifiers have in BiGG, VMH, KEGG or MetaCyc, so a group may be only a fragment of its pathway.
Identifiers like gct:GC56T3_2841 are KEGG genes, often of other species, which seem to stand in for this genome's matching genes.

reaction | equation | compartment | EC | gene rule | PMID
2-Hydroxy-4-oxobutane-1,2,4-tricarboxylate 2,3-hydro-lyase | 4-Carboxy-4-hydroxy-2-oxoadipate <=> 4-Oxalomesaconate + H2O | cytosol | 4.2.1.83 | gct:GC56T3_2841 or pse:NH8B_3548 | -
2,3-dihydroxybenzenesulfonate 2,3-dioxygenase | 3-Sulfocatechol + H2O + O2 => 2-Hydroxymuconate + 2 H+ + Sulfite | cytosol | 1.13.11.2 | cap:CLDAP_17340 | -
4-Hydroxy-4-Methyl-2-Oxoglutarate Pyruvate-Lyase (Pyruvate-Forming) | Parapyruvate <=> 2 Pyruvate | cytosol | 4.1.3.17 | pow:IJ21_28040 or chk:D4L85_23390 | -
4-Carboxy-4-Hydroxy-2-Oxoadipate Oxaloacetate-Lyase (Pyruvate-Forming) | 4-Carboxy-4-hydroxy-2-oxoadipate <=> Pyruvate + Oxaloacetate | cytosol | 4.1.3.17 | pow:IJ21_28040 or chk:D4L85_23390 | -
2,3-Dihydroxybenzoate carboxy-lyase | 2,3-Dihydroxybenzoate + H+ => CO2 + Catechol | cytosol | 4.1.1.46 | brk:CWS35_28880 | -
Catechol:oxygen 2,3-oxidoreductase(decyclizing) | Catechol + O2 => 2-Hydroxymuconic semialdehyde + H+ | cytosol | 1.13.11.2 | cap:CLDAP_17340 | -
2-Hydroxymuconate-Semialdehyde Formylhydrolase | H2O + 2-Hydroxymuconic semialdehyde => Formate + H+ + Oxopent-4-enoate | cytosol | 3.7.1.9 | hali:BV210_08275 | -
4-Carboxymuconolactone carboxy-lyase | 4-Carboxymuconolactone + H+ => CO2 + 3-oxoadipate-enol-lactone | cytosol | 4.1.1.44 | fib:A6C57_19010 | -
4-Carboxymethylbut-3-en-4-olide enol-lactonohydrolase | 3-oxoadipate-enol-lactone + H2O <=> 3-Oxoadipate + H+ | cytosol | 3.1.1.24 | abat:CFX1CAM_1731 or nio:NITINOP_0973 or pkc:PKB_4072 | -